Tetracycline biosynthesis in Gallionella capsiferriformans (strain ES-2)
Subsystem of Path2Models BMID000000141931, a genome-scale metabolic model of Gallionella capsiferriformans (strain ES-2). It holds 1 reaction and 4 genes.
The model assigns no subsystems; reactions are grouped by the KEGG pathway of their KEGG reaction, so a group may be only a fragment of its pathway. Arrows are two-way because the pipeline did not curate directions.

1. Acetyl-CoA:carbon-dioxide ligase (ADP-forming) (MNXR358_i), EC 6.4.1.2
   H(+) + malonyl-CoA(5-) + ADP + phosphate <=> acetyl-CoA(4-) + ATP + bicarbonate  (intracellular)
   Genes: Galf_0501 or Galf_1401 or Galf_2880 or Galf_2882
   KEGG R00742